Organism: Rattus norvegicus
Category: Metabolic
Propagated by homology from PW022421

Summary
A triglyceride (TG, triacylglycerol, TAG, or triacylglyceride) is an ester derived from glycerol and three fatty acids. Triglycerides are the main constituents of body fat in humans and other animals, as well as vegetable fat. They are also present in the blood to enable the bidirectional transference of adipose fat and blood glucose from the liver, and are a major component of human skin oils. (Wikipedia) De novo biosynthesis of triglycerides is also known as the phosphatidic acid pathway, and it is mainly associated with the liver and adipose tissue. All membrane-localized enzymes are coloured dark green in the image. First, dihydroxyacetone phosphate (or glycerone phosphate) from glycolysis is used by the cytosolic enzyme glycerol-3-phosphate dehydrogenase [NAD(+)] to synthesize sn-glycerol 3-phosphate. Second, the mitochondrial outer membrane enzyme glycerol-3-phosphate acyltransferase esterifies an acyl-group to the sn-1 position of sn-glycerol 3-phosphate to form 1-acyl-sn-glycerol 3-phosphate (lysophosphatidic acid or LPA). The next three steps are localized to the endoplasmic reticulum membrane. The enzyme 1-acyl-sn-glycerol-3-phosphate acyltransferase converts LPA into phosphatidic acid (1,2-diacyl-sn-glycerol 3-phosphate) by esterifying an acyl-group to the sn-2 position of the glycerol backbone. Next, magnesium-dependent phosphatidate phosphatase catalyzes the conversion of phosphatidic acid into diacylglycerol. Last, the enzyme diacylglycerol O-acyltransferase synthesizes triacylglycerol from diacylglycerol and a fatty acyl-CoA.

Reactions among these elements
1. Dihydroxyacetone phosphate + NADH => Glycerol 3-phosphate + NAD; enzyme: Glycerol-3-phosphate dehydrogenase [NAD(+)], cytoplasmic
2. Palmitoleyl-CoA + Glycerol 3-phosphate => Coenzyme A + LysoPA(16:1(9Z)/0:0); enzyme: Glycerol-3-phosphate acyltransferase (Gpat2), glycerol-3-phosphate acyltransferase
3. LysoPA(16:1(9Z)/0:0) + Osbondoyl-CoA => Coenzyme A + PA(16:1(9Z)/22:5(4Z,7Z,10Z,13Z,16Z)); enzyme: 1-Acyl-sn-glycerol-3-phosphate acyltransferase
4. PA(16:1(9Z)/22:5(4Z,7Z,10Z,13Z,16Z)) + Water => DG(16:1(9Z)/22:5(4Z,7Z,10Z,13Z,16Z)/0:0) + Phosphate; enzyme: Phosphatidate phosphatase
5. DG(16:1(9Z)/22:5(4Z,7Z,10Z,13Z,16Z)/0:0) + Stearidonoyl-CoA => TG(16:1(9Z)/22:5(4Z,7Z,10Z,13Z,16Z)/18:4(6Z,9Z,12Z,15Z)) + Coenzyme A; enzyme: Diacylglycerol O-acyltransferase

Proteins
Glycerol-3-phosphate dehydrogenase [NAD(+)], cytoplasmic (Gpd1, Q5I0F4)

Metabolites
Coenzyme A; DG(16:1(9Z)/22:5(4Z,7Z,10Z,13Z,16Z)/0:0); Dihydroxyacetone phosphate; Glycerol 3-phosphate; Hydrogen Ion; LysoPA(16:1(9Z)/0:0); NAD; NADH; Osbondoyl-CoA; PA(16:1(9Z)/22:5(4Z,7Z,10Z,13Z,16Z)); Palmitoleyl-CoA; Phosphate; Stearidonoyl-CoA; TG(16:1(9Z)/22:5(4Z,7Z,10Z,13Z,16Z)/18:4(6Z,9Z,12Z,15Z)); Water

Pathway: De Novo Triacylglycerol Biosynthesis TG(16:1(9Z)/22:5(4Z,7Z,10Z,13Z,16Z)/18:4(6Z,9Z,12Z,15Z)) (PW172590)